One subsystem of Path2Models BMID000000141685, a genome-scale metabolic model of Vibrio furnissii (strain DSM 14383 / NCTC 11218): 2 reactions and 6 genes.
The model assigns no subsystems; reactions are grouped by the KEGG pathway of their KEGG reaction, so a group may be only a fragment of its pathway. Arrows are two-way because the pipeline did not curate directions.

reaction | equation | compartment | EC | gene rule | PMID
D-alanine:D-alanine ligase (ADP-forming) | H(+) + D-alanyl-D-alanine + ADP + phosphate <-> 2 D-alanine zwitterion + ATP | intracellular | 6.3.2.4 | vfu_B00227 or MetaCyc_GHFS_3344_MONOMER | -
alanine racemase | D-alanine zwitterion <-> L-alanine zwitterion | intracellular | 5.1.1.1 | vfu_A03146 or vfu_B00460 or MetaCyc_GHFS_3568_MONOMER or MetaCyc_GHFS_4543_MONOMER | -

Genes: vfu_B00227, MetaCyc_GHFS_3344_MONOMER, vfu_A03146, vfu_B00460, MetaCyc_GHFS_3568_MONOMER, MetaCyc_GHFS_4543_MONOMER

Subsystem: D-Alanine metabolism